Reactions with no subsystem in an organism or community that the file does not name (part 7 of 13)
Subsystem of diel_rice_poolman_model (LucianaMartins26/DielModels), a genome-scale metabolic model of an organism or community that the file does not name. It holds 3470 reactions.

1669. RXN4KF-7 (reac_1461_Day)
   CPD4KF-12 Day ⇌ CPD4KF-10 Day  (defaultCompartment Day)

1670. RXN4KF-314 (reac_1454_Day)
   CPD4KF-0 Day ⇌ CPD4KF-185 Day  (defaultCompartment Day)

1671. RXN4KF-214 (reac_1451_Day)
   CPD4KF-185 Day ⇌ CPD4KF-186 Day  (defaultCompartment Day)

1672. RXN4KF-213 (reac_1450_Day)
   CPD4KF-186 Day ⇌ CPD4KF-195 Day  (defaultCompartment Day)

1673. RXN4KF-196 (reac_1446_Day)
   CPD4KF-195 Day ⇌ CPD4KF-33 Day  (defaultCompartment Day)

1674. RXN4KF-197 (reac_1447_Day)
   CPD4KF-195 Day ⇌ CPD4KF-36 Day  (defaultCompartment Day)

1675. RXN4KF-198 (reac_1448_Day)
   CPD4KF-195 Day ⇌ CPD4KF-34 Day  (defaultCompartment Day)

1676. RXN4KF-168 (reac_1444_Day)
   CPD4KF-35 Day ⇌ CPD4KF-34 Day  (defaultCompartment Day)

1677. RXN4KF-315 (reac_1455_Day)
   CPD4KF-186 Day ⇌ CPD4KF-35 Day  (defaultCompartment Day)

1678. RXN4KF-169 (reac_1445_Day)
   CPD4KF-35 Day ⇌ CPD4KF-32 Day  (defaultCompartment Day)

1679. RXN4KF-53 (reac_1456_Day)
   CPD4KF-7 Day ⇌ CPD4KF-3 Day  (defaultCompartment Day)

1680. RXN4KF-54 (reac_1457_Day)
   CPD4KF-3 Day ⇌ CPD4KF-8 Day  (defaultCompartment Day)

1681. RXN4KF-55 (reac_1458_Day)
   CPD4KF-8 Day ⇌ CPD4KF-9 Day  (defaultCompartment Day)

1682. RXN4KF-57 (reac_1459_Day)
   CPD4KF-57 Day ⇌ CPD4KF-2304 Day  (defaultCompartment Day)

1683. RXN4KF-59 (reac_1460_Day)
   CPD4KF-57 Day ⇌ CPD4KF-13 Day  (defaultCompartment Day)

1684. RXN66-141 (reac_1470_Day)
   CPD-3192 Day ⇌ CPD-3193 Day  (defaultCompartment Day)

1685. RXN66-142 (reac_1471_Day)
   CPD-3193 Day ⇌ CPD-3194 Day  (defaultCompartment Day)

1686. RXN66-144 (reac_1472_Day)
   CPD-3194 Day ⇌ 4-3-PYRIDYL-BUTANOATE Day  (defaultCompartment Day)

1687. RXN66-182 (reac_1491_Day)
   CPD-3481 Day ⇌ CPD-3484 Day  (defaultCompartment Day)

1688. RXN66-183 (reac_1492_Day)
   CPD-3481 Day ⇌ CPD-3482 Day  (defaultCompartment Day)

1689. SO4_tx (SO4_tx_Day)
   x_SULFATE Day ⇌ SULFATE Day  (defaultCompartment Day)

1690. SPHINGANINE-KINASE-RXN (reac_1568_Day)
   DIHYDRO-SPHINGOSINE Day + ATP Day ⇌ CPD-649 Day + ADP Day  (defaultCompartment Day)

1691. Sinap_tx (Sinap_tx_Day)
   x_Sinap Day ⇌ SINAPYL-ALCOHOL Day  (defaultCompartment Day)

1692. THIAZOLSYN3-RXN (reac_1595_Day)
   ATP Day + THZ Day ⇌ THZ-P Day + ADP Day  (defaultCompartment Day)

1693. VAL_tx (VAL_tx_Day)
   x_VAL Day ⇌ VAL Day  (defaultCompartment Day)

1694. XYLISOM-RXN (reac_1663_Day)
   XYLOSE Day ⇌ D-XYLULOSE Day  (defaultCompartment Day)

1695. chl Photon tx (chl_Photon_tx_Day)
   x_Photon Day ⇌ Photon Day  (defaultCompartment Day)

1696. dGMP_tx (dGMP_tx_Day)
   x_DGMP Day ⇌ DGMP Day  (defaultCompartment Day)

1697. 2.1.1.86-RXN (reac_79_Night)
   CoM Night + METHYL-THMPT Night ⇌ Me-CoM Night + THMPT Night  (defaultCompartment Night)

1698. 2.4.1.214-RXN (reac_93_Night)
   N4-N-ACETYL-BETA-D-GLUCOSAMINYL-12 Night + GUANOSINE_DIPHOSPHATE_FUCOSE Night ⇌ N4-N-ACETYL-BETA-D-GLUCOSAMINYL-F Night + GDP Night  (defaultCompartment Night)

1699. 2.7.1.127-RXN (reac_107_Night)
   ATP Night + inositol_1,4,5-trisphosphate Night ⇌ CPD-506 Night + ADP Night  (defaultCompartment Night)

1700. 2.7.7.13-RXN (reac_113_Night)
   GTP Night + MANNOSE-1P Night ⇌ PPI Night + GDP-MANNOSE Night  (defaultCompartment Night)

1701. 2.5.1.21-RXN (reac_101_Night)
   2 FARNESYL-PP Night ⇌ PPI Night + CPD-465 Night  (defaultCompartment Night)

1702. 2.5.1.32-RXN (reac_102_Night)
   2 GERANYLGERANYL-PP Night ⇌ CPD-464 Night + PPI Night  (defaultCompartment Night)

1703. 2.7.1.90-RXN (reac_111_Night)
   FRUCTOSE-6P Night + PPI Night ⇌ FRUCTOSE-16-DIPHOSPHATE Night + Pi Night  (defaultCompartment Night)

1704. 1.2.1.13-RXN (reac_28_Night)
   Pi Night + GAP Night + NADP Night ⇌ DPG Night + NADPH Night  (defaultCompartment Night)

1705. GAPOXNPHOSPHN-RXN (reac_424_Night)
   Pi Night + NAD Night + GAP Night ⇌ DPG Night + NADH Night  (defaultCompartment Night)

1706. PHOSGLYPHOS-RXN (reac_698_Night)
   DPG Night + ADP Night ⇌ G3P Night + ATP Night  (defaultCompartment Night)

1707. 1.2.1.9-RXN (reac_35_Night)
   WATER Night + NADP Night + GAP Night ⇌ G3P Night + NADPH Night  (defaultCompartment Night)

1708. 3PGAREARR-RXN (reac_154_Night)
   G3P Night ⇌ 2-PG Night  (defaultCompartment Night)

1709. 2PGADEHYDRAT-RXN (reac_123_Night)
   2-PG Night ⇌ WATER Night + PHOSPHO-ENOL-PYRUVATE Night  (defaultCompartment Night)

1710. (-)-LIMONENE-3-MONOOXYGENASE-RXN (reac_1_Night)
   CPD-4886 Night + OXYGEN-MOLECULE Night + PROTON Night + NADPH Night ⇌ CPD-263 Night + WATER Night + NADP Night  (defaultCompartment Night)

1711. (+)-NEOMENTHOL-DEHYDROGENASE-RXN (reac_0_Night)
   NADP Night + CPD-1905 Night ⇌ NADPH Night + CPD-1909 Night  (defaultCompartment Night)

1712. (-)-LIMONENE-6-MONOOXYGENASE-RXN (reac_2_Night)
   CPD-4886 Night + PROTON Night + NADPH Night + OXYGEN-MOLECULE Night ⇌ CPD-260 Night + WATER Night + NADP Night  (defaultCompartment Night)

1713. (-)-MENTHOL-DEHYDROGENASE-RXN (reac_3_Night)
   --MENTHOL Night + NADP Night ⇌ NADPH Night + CPD-1909 Night  (defaultCompartment Night)

1714. 1.1.1.168-RXN (reac_6_Night)
   PANTOYL-LACTONE Night + NADP Night ⇌ 2-DEHYDROPANTOYL-LACTONE Night + NADPH Night  (defaultCompartment Night)

1715. 1.1.1.264-RXN-(NADP) (reac_10_Night)
   NADP Night + L-IDONATE Night ⇌ NADPH Night + 5-DEHYDROGLUCONATE Night  (defaultCompartment Night)

1716. 1.1.1.271-RXN (reac_11_Night)
   GUANOSINE_DIPHOSPHATE_FUCOSE Night + NADP Night ⇌ GDP-4-DEHYDRO-6-DEOXY-D-MANNOSE Night + NADPH Night  (defaultCompartment Night)

1717. 1.1.1.34-RXN (reac_13_Night)
   CO-A Night + MEVALONATE Night + 2 NADP Night ⇌ 3-HYDROXY-3-METHYL-GLUTARYL-COA Night + 2 NADPH Night  (defaultCompartment Night)

1718. 1.14.13.70-RXN (reac_19_Night)
   OBTUSIFOLIOL Night + 3 PROTON Night + 3 NADPH Night + 3 OXYGEN-MOLECULE Night ⇌ FORMATE Night + ALPHA-METHYL-5-ALPHA-ERGOSTA Night + 4 WATER Night + 3 NADP Night  (defaultCompartment Night)

1719. 1.2.1.2-RXN (reac_29_Night)
   FORMATE Night + NAD Night ⇌ NADH Night + CARBON-DIOXIDE Night  (defaultCompartment Night)

1720. 1.1.1.178-RXN (reac_7_Night)
   2-METHYL-3-HYDROXY-BUTYRYL-COA Night + NAD Night ⇌ 2-METHYL-ACETO-ACETYL-COA Night + NADH Night  (defaultCompartment Night)

1721. 1.1.1.262-RXN (reac_8_Night)
   4-PHOSPHONOOXY-THREONINE Night + NAD Night ⇌ 2-AMINO-3-OXO-4-PHOSPHONOOXYBUTYRATE Night + NADH Night  (defaultCompartment Night)

1722. 1.1.1.264-RXN-(NAD) (reac_9_Night)
   L-IDONATE Night + NAD Night ⇌ 5-DEHYDROGLUCONATE Night + NADH Night  (defaultCompartment Night)

1723. 1.1.1.288-RXN (reac_12_Night)
   CPD1F-92 Night + NAD Night ⇌ CPD-692 Night + NADH Night + PROTON Night  (defaultCompartment Night)

1724. 1.1.1.8-RXN (reac_14_Night)
   GLYCEROL-3P Night + NAD Night ⇌ DIHYDROXY-ACETONE-PHOSPHATE Night + NADH Night + PROTON Night  (defaultCompartment Night)

1725. 1.1.1.87-RXN (reac_15_Night)
   HOMO-I-CIT Night + NAD Night ⇌ 2K-ADIPATE Night + CARBON-DIOXIDE Night + NADH Night + PROTON Night  (defaultCompartment Night)

1726. 1.17.1.2-RXN-(NAD) (reac_26_Night)
   delta(3)-isopentenyl-pp Night + WATER Night + NAD Night ⇌ E-4-HYDROXY-3-METHYLBUT-2-EN-1-YL-DIPH Night + NADH Night  (defaultCompartment Night)

1727. 1.2.1.25-RXN (reac_30_Night)
   2-KETO-ISOVALERATE Night + NAD Night + CO-A Night ⇌ ISOBUTYRYL-COA Night + NADH Night + CARBON-DIOXIDE Night  (defaultCompartment Night)

1728. 1.2.1.27-RXN (reac_31_Night)
   CH3-MALONATE-S-ALD Night + NAD Night + CO-A Night ⇌ PROPIONYL-COA Night + NADH Night + CARBON-DIOXIDE Night  (defaultCompartment Night)

1729. 1.2.1.31-RXN-(NAD) (reac_32_Night)
   ALLYSINE Night + NAD Night + WATER Night ⇌ CPD-468 Night + NADH Night + PROTON Night  (defaultCompartment Night)

1730. 1.2.1.32-RXN (reac_34_Night)
   2-AMINOMUCONATE_SEMIALDEHYDE Night + WATER Night + NAD Night ⇌ 2-AMINO-MUCONATE Night + NADH Night  (defaultCompartment Night)

1731. 1.5.1.15-RXN (reac_43_Night)
   METHYLENE-THF Night + NAD Night ⇌ 5,10-methenyl-thf Night + NADH Night  (defaultCompartment Night)

1732. 1.5.1.20-RXN-(NAD) (reac_44_Night)
   5-METHYL-THF Night + NAD Night ⇌ METHYLENE-THF Night + NADH Night + PROTON Night  (defaultCompartment Night)

1733. 1.5.1.7-RXN (reac_46_Night)
   SACCHAROPINE Night + NAD Night + WATER Night ⇌ LYS Night + 2-KETOGLUTARATE Night + NADH Night  (defaultCompartment Night)

1734. 1.5.1.8-RXN (reac_47_Night)
   WATER Night + SACCHAROPINE Night + NADP Night ⇌ LYS Night + 2-KETOGLUTARATE Night + NADPH Night  (defaultCompartment Night)

1735. DIAMINOPIMDECARB-RXN (reac_354_Night)
   MESO-DIAMINOPIMELATE Night ⇌ CARBON-DIOXIDE Night + LYS Night  (defaultCompartment Night)

1736. LYSDECARBOX-RXN (reac_599_Night)
   LYS Night ⇌ CADAVERINE Night + CARBON-DIOXIDE Night  (defaultCompartment Night)

1737. 2-KETO-ADIPATE-DEHYDROG-RXN (reac_62_Night)
   NAD Night + 2K-ADIPATE Night + CO-A Night ⇌ GLUTARYL-COA Night + NADH Night + CARBON-DIOXIDE Night  (defaultCompartment Night)

1738. 1.5.1.9-RXN (reac_48_Night)
   SACCHAROPINE Night + NAD Night + WATER Night ⇌ GLT Night + NADH Night + ALLYSINE Night  (defaultCompartment Night)

1739. 1.2.1.31-RXN-(NADP) (reac_33_Night)
   WATER Night + ALLYSINE Night + NADP Night ⇌ CPD-468 Night + PROTON Night + NADPH Night  (defaultCompartment Night)

1740. 1.14.13.71-RXN (reac_20_Night)
   S-N-METHYLCOCLAURINE Night + NADPH Night + OXYGEN-MOLECULE Night ⇌ 3-HYDROXY-N-METHYL-S-COCLAURINE Night + WATER Night + NADP Night  (defaultCompartment Night)

1741. 1.14.13.74-RXN (reac_21_Night)
   7-DEOXYLOGANIN Night + NADPH Night + OXYGEN-MOLECULE Night ⇌ LOGANIN Night + WATER Night + NADP Night  (defaultCompartment Night)

1742. 1.3.3.9-RXN (reac_42_Night)
   LOGANIN Night + NADPH Night + OXYGEN-MOLECULE Night ⇌ SECOLOGANIN-CPD Night + 2 WATER Night + NADP Night  (defaultCompartment Night)

1743. 1.14.13.78-RXN (reac_22_Night)
   CPD1F-128 Night + NADPH Night + OXYGEN-MOLECULE Night ⇌ ENT-KAUR-16-EN-19-OL Night + WATER Night + NADP Night  (defaultCompartment Night)

1744. 1.14.13.79-RXN (reac_23_Night)
   CPD1F-132 Night + NADPH Night + OXYGEN-MOLECULE Night ⇌ CPD1F-136 Night + WATER Night + NADP Night  (defaultCompartment Night)

1745. 1.14.13.8-RXN (reac_24_Night)
   NN-DIMETHYLANILINE Night + NADPH Night + OXYGEN-MOLECULE Night ⇌ NN-DIMETHYLANILINE-N-OXIDE Night + WATER Night + NADP Night  (defaultCompartment Night)

1746. 1.14.13.93-RXN (reac_25_Night)
   CPD-693 Night + NADPH Night + OXYGEN-MOLECULE Night ⇌ CPD-7234 Night + WATER Night + NADP Night  (defaultCompartment Night)

1747. 1.17.1.2-RXN-(NADP) (reac_27_Night)
   WATER Night + NADP Night + delta(3)-isopentenyl-pp Night ⇌ NADPH Night + E-4-HYDROXY-3-METHYLBUT-2-EN-1-YL-DIPH Night  (defaultCompartment Night)

1748. 1.3.1.2-RXN (reac_38_Night)
   DI-H-URACIL Night + NADP Night ⇌ URACIL Night + NADPH Night  (defaultCompartment Night)

1749. 1.3.1.54-RXN (reac_39_Night)
   CPD-679 Night + NADP Night ⇌ CPD-675 Night + NADPH Night  (defaultCompartment Night)

1750. 1.3.1.70-RXN (reac_40_Night)
   44-DIMETHYL-824-CHOLESTADIENOL Night + NADP Night ⇌ 44-DIMETHYL-CHOLESTA-812-24-TRIENOL Night + NADPH Night  (defaultCompartment Night)

1751. 1.3.1.71-RXN (reac_41_Night)
   ERGOSTEROL Night + NADP Night ⇌ 57222428-ERGOSTATETRAENOL Night + NADPH Night + PROTON Night  (defaultCompartment Night)

1752. 1.5.1.20-RXN-(NADP) (reac_45_Night)
   NADP Night + 5-METHYL-THF Night ⇌ NADPH Night + METHYLENE-THF Night + PROTON Night  (defaultCompartment Night)

1753. 12-OXOPHYTODIENOATE-REDUCTASE-RXN (reac_54_Night)
   CPD-730 Night + NADP Night ⇌ CPD-729 Night + NADPH Night  (defaultCompartment Night)

1754. 2,4-DIAMINOPENTANOATE-DEHYDROGENASE-RXN-(NADP) (reac_57_Night)
   WATER Night + 24DINH2-PENTANOATE Night + NADP Night ⇌ PROTON Night + NADPH Night + CPD-299 Night + AMMONIA Night  (defaultCompartment Night)

1755. 2,4-DIAMINOPENTANOATE-DEHYDROGENASE-RXN-(NAD) (reac_56_Night)
   24DINH2-PENTANOATE Night + NAD Night + WATER Night ⇌ CPD-299 Night + AMMONIA Night + NADH Night + PROTON Night  (defaultCompartment Night)

1756. 3.5.4.12-RXN (reac_148_Night)
   DUMP Night + AMMONIA Night ⇌ DCMP Night + WATER Night  (defaultCompartment Night)

1757. RXN-7913 (reac_1222_Night)
   DCMP Night + ATP Night ⇌ ADP Night + DCDP Night  (defaultCompartment Night)

1758. CDPREDUCT-RXN (reac_294_Night)
   DCDP Night + WATER Night + Ox-Thioredoxin Night ⇌ Red-Thioredoxin Night + CDP Night  (defaultCompartment Night)

1759. CDPKIN-RXN (reac_293_Night)
   CDP Night + ATP Night ⇌ CTP Night + ADP Night  (defaultCompartment Night)

1760. 2.7.7.14-RXN (reac_114_Night)
   CTP Night + PHOSPHORYL-ETHANOLAMINE Night ⇌ CDP-ETHANOLAMINE Night + PPI Night  (defaultCompartment Night)

1761. 2.7.7.1-RXN (reac_112_Night)
   NICOTINAMIDE_NUCLEOTIDE Night + ATP Night ⇌ PPI Night + NAD Night  (defaultCompartment Night)

1762. 1.6.5.4-RXN (reac_50_Night)
   2 CPD-318 Night + NADH Night ⇌ 2 ASCORBATE Night + NAD Night  (defaultCompartment Night)

1763. 1.8.5.1-RXN (reac_53_Night)
   L-DEHYDRO-ASCORBATE Night + 2 GLUTATHIONE Night ⇌ OXIDIZED-GLUTATHIONE Night + ASCORBATE Night  (defaultCompartment Night)

1764. DOPAMINE-BETA-MONOOXYGENASE-RXN (reac_375_Night)
   DOPAMINE Night + OXYGEN-MOLECULE Night + ASCORBATE Night ⇌ NOREPINEPHRINE Night + L-DEHYDRO-ASCORBATE Night + WATER Night  (defaultCompartment Night)

1765. RXN66-241 (reac_1505_Night)
   NOREPINEPHRINE Night + S-ADENOSYLMETHIONINE Night ⇌ L-EPINEPHRINE Night + ADENOSYL-HOMO-CYS Night  (defaultCompartment Night)

1766. 2.1.1.103-RXN (reac_65_Night)
   S-ADENOSYLMETHIONINE Night + PHOSPHORYL-ETHANOLAMINE Night ⇌ CPD-406 Night + ADENOSYL-HOMO-CYS Night  (defaultCompartment Night)

1767. 2.1.1.114-RXN (reac_66_Night)
   3-HEXAPRENYL-45-DIHYDROXYBENZOATE Night + S-ADENOSYLMETHIONINE Night ⇌ 3-HEXAPRENYL-4-HYDROXY-5-METHOXYBENZOATE Night + ADENOSYL-HOMO-CYS Night  (defaultCompartment Night)

1768. 2.1.1.116-RXN (reac_67_Night)
   3-HYDROXY-N-METHYL-S-COCLAURINE Night + S-ADENOSYLMETHIONINE Night ⇌ S-RETICULINE Night + ADENOSYL-HOMO-CYS Night  (defaultCompartment Night)

1769. 2.1.1.128-RXN (reac_68_Night)
   S-NORCOCLAURINE Night + S-ADENOSYLMETHIONINE Night ⇌ S-COCLAURINE Night + ADENOSYL-HOMO-CYS Night  (defaultCompartment Night)

1770. 2.1.1.140-RXN (reac_73_Night)
   S-ADENOSYLMETHIONINE Night + S-COCLAURINE Night ⇌ S-N-METHYLCOCLAURINE Night + ADENOSYL-HOMO-CYS Night  (defaultCompartment Night)

1771. 2.1.1.130-RXN (reac_69_Night)
   DIHYDROSIROHYDROCHLORIN Night + S-ADENOSYLMETHIONINE Night ⇌ CPD-642 Night + ADENOSYL-HOMO-CYS Night  (defaultCompartment Night)

1772. 2.1.1.131-RXN (reac_70_Night)
   CPD-643 Night + S-ADENOSYLMETHIONINE Night ⇌ CPD-651 Night + ADENOSYL-HOMO-CYS Night  (defaultCompartment Night)

1773. 2.1.1.132-RXN (reac_71_Night)
   CPD-679 Night + 2 S-ADENOSYLMETHIONINE Night ⇌ CPD-686 Night + CARBON-DIOXIDE Night + 2 ADENOSYL-HOMO-CYS Night  (defaultCompartment Night)

1774. 2.1.1.133-RXN (reac_72_Night)
   CPD-651 Night + S-ADENOSYLMETHIONINE Night ⇌ CPD-662 Night + ADENOSYL-HOMO-CYS Night  (defaultCompartment Night)

1775. 2.1.1.143-RXN (reac_74_Night)
   CPD-4101 Night + S-ADENOSYLMETHIONINE Night ⇌ CPD-4124 Night + ADENOSYL-HOMO-CYS Night  (defaultCompartment Night)

1776. 2.1.1.62-RXN (reac_77_Night)
   CPD-8628 Night + S-ADENOSYLMETHIONINE Night ⇌ CPD-8629 Night + ADENOSYL-HOMO-CYS Night  (defaultCompartment Night)

1777. 2.1.1.69-RXN (reac_78_Night)
   BERGAPTOL Night + S-ADENOSYLMETHIONINE Night ⇌ 5-METHOXYFURANOCOUMARIN Night + ADENOSYL-HOMO-CYS Night  (defaultCompartment Night)

1778. ADENOSYLHOMOCYSTEINASE-RXN (reac_204_Night)
   WATER Night + ADENOSYL-HOMO-CYS Night ⇌ HOMO-CYS Night + ADENOSINE Night  (defaultCompartment Night)

1779. ADENODEAMIN-RXN (reac_200_Night)
   ADENOSINE Night + WATER Night ⇌ INOSINE Night + AMMONIA Night  (defaultCompartment Night)

1780. 4.1.99.4-RXN (reac_161_Night)
   CPD-68 Night + WATER Night ⇌ 2-OXOBUTANOATE Night + AMMONIA Night  (defaultCompartment Night)

1781. 4.3.1.17-RXN (reac_164_Night)
   SER Night ⇌ PYRUVATE Night + AMMONIA Night  (defaultCompartment Night)

1782. 4.3.1.4-RXN (reac_165_Night)
   CPD-671 Night ⇌ AMMONIA Night + 5,10-methenyl-thf Night  (defaultCompartment Night)

1783. 6.3.4.16-RXN (reac_176_Night)
   CARBON-DIOXIDE Night + WATER Night + 2 ATP Night + AMMONIA Night ⇌ CARBAMOYL-P Night + 2 ADP Night + Pi Night  (defaultCompartment Night)

1784. 2.5.1.19-RXN (reac_100_Night)
   PHOSPHO-ENOL-PYRUVATE Night + SHIKIMATE-5P Night ⇌ 3-ENOLPYRUVYL-SHIKIMATE-5P Night + Pi Night  (defaultCompartment Night)

1785. 2.7.9.3-RXN (reac_119_Night)
   CPD-678 Night + WATER Night + ATP Night ⇌ SEPO3 Night + AMP Night + Pi Night  (defaultCompartment Night)

1786. 3'(2'),5'-BISPHOSPHATE-NUCLEOTIDASE-RXN (reac_125_Night)
   WATER Night + PAP Night ⇌ AMP Night + Pi Night  (defaultCompartment Night)

1787. 3-DEHYDROQUINATE-SYNTHASE-RXN (reac_129_Night)
   3-DEOXY-D-ARABINO-HEPTULOSONATE-7-P Night ⇌ DEHYDROQUINATE Night + Pi Night  (defaultCompartment Night)

1788. 1.1.99.25-RXN (reac_16_Night)
   PQQ Night + QUINATE Night ⇌ DEHYDROQUINATE Night + CPD-104 Night  (defaultCompartment Night)

1789. 3-DEHYDROQUINATE-DEHYDRATASE-RXN (reac_128_Night)
   DEHYDROQUINATE Night ⇌ 3-DEHYDRO-SHIKIMATE Night + WATER Night  (defaultCompartment Night)

1790. (S)-NORLAUDANOSOLINE-SYNTHASE-RXN (reac_4_Night)
   HYDRPHENYLAC-CPD Night + DOPAMINE Night ⇌ S-NORCOCLAURINE Night + WATER Night  (defaultCompartment Night)

1791. 1.2.3.14-RXN (reac_36_Night)
   WATER Night + CPD-692 Night + OXYGEN-MOLECULE Night ⇌ HYDROGEN-PEROXIDE Night + CPD-693 Night  (defaultCompartment Night)

1792. AMACETOXID-RXN (reac_235_Night)
   AMINO-ACETONE Night + WATER Night + OXYGEN-MOLECULE Night ⇌ METHYL-GLYOXAL Night + HYDROGEN-PEROXIDE Night + AMMONIA Night  (defaultCompartment Night)

1793. ADDALT-RXN (reac_198_Night)
   WATER Night + DEOXYADENOSINE Night ⇌ DEOXYINOSINE Night + AMMONIA Night  (defaultCompartment Night)

1794. ADENINE-DEAMINASE-RXN (reac_199_Night)
   ADENINE Night + WATER Night ⇌ HYPOXANTHINE Night + AMMONIA Night  (defaultCompartment Night)

1795. AGMATINE-DEIMINASE-RXN (reac_215_Night)
   WATER Night + AGMATHINE Night ⇌ CPD-597 Night + AMMONIA Night  (defaultCompartment Night)

1796. AMP-DEAMINASE-RXN (reac_238_Night)
   WATER Night + AMP Night ⇌ AMMONIA Night + IMP Night  (defaultCompartment Night)

1797. ARGININE-DEIMINASE-RXN (reac_251_Night)
   WATER Night + ARG Night ⇌ L-CITRULLINE Night + AMMONIA Night  (defaultCompartment Night)

1798. ASNSYNA-RXN (reac_258_Night)
   L-ASPARTATE Night + AMMONIA Night + ATP Night ⇌ ASN Night + PPI Night + AMP Night  (defaultCompartment Night)

1799. ASNSYNB-RXN (reac_259_Night)
   L-ASPARTATE Night + GLN Night + WATER Night + ATP Night ⇌ PPI Night + AMP Night + GLT Night + ASN Night  (defaultCompartment Night)

1800. ASN_tx (ASN_tx_Night)
   x_ASN Night ⇌ ASN Night  (defaultCompartment Night)

1801. ASPARAGHYD-RXN (reac_262_Night)
   WATER Night + ASN Night ⇌ L-ASPARTATE Night + AMMONIA Night  (defaultCompartment Night)

1802. ASPARTASE-RXN (reac_263_Night)
   L-ASPARTATE Night ⇌ FUM Night + AMMONIA Night  (defaultCompartment Night)

1803. BETA-UREIDOPROPIONASE-RXN (reac_275_Night)
   3-UREIDO-PROPIONATE Night + WATER Night ⇌ B-ALANINE Night + AMMONIA Night + CARBON-DIOXIDE Night  (defaultCompartment Night)

1804. CARBAMATE-KINASE-RXN (reac_286_Night)
   CARBON-DIOXIDE Night + ATP Night + AMMONIA Night ⇌ CARBAMOYL-P Night + ADP Night  (defaultCompartment Night)

1805. ASPCARBTRANS-RXN (reac_266_Night)
   L-ASPARTATE Night + CARBAMOYL-P Night ⇌ CARBAMYUL-L-ASPARTATE Night + Pi Night  (defaultCompartment Night)

1806. 3.1.3.46-RXN (reac_143_Night)
   CPD-535 Night + WATER Night ⇌ FRUCTOSE-6P Night + Pi Night  (defaultCompartment Night)

1807. 3.1.3.56-RXN (reac_144_Night)
   WATER Night + inositol_1,4,5-trisphosphate Night ⇌ INOSITOL-1,4-BISPHOSPHATE Night + Pi Night  (defaultCompartment Night)

1808. 3.6.3.14-RXN (reac_151_Night)
   WATER Night + ATP Night ⇌ PROTON Night + Pi Night + ADP Night  (defaultCompartment Night)

1809. 3-ISOPROPYLMALDEHYDROG-RXN (reac_138_Night)
   2-D-THREO-HYDROXY-3-CARBOXY-ISOCAPROATE Night + NAD Night ⇌ CPD-7100 Night + NADH Night + PROTON Night  (defaultCompartment Night)

1810. 2-AMINOMUCONATE-REDUCTASE-RXN (reac_59_Night)
   NADH Night + 2 WATER Night + 2-AMINO-MUCONATE Night ⇌ NH4OH Night + NAD Night + 2K-ADIPATE Night  (defaultCompartment Night)

1811. 2KETO-3METHYLVALERATE-RXN (reac_121_Night)
   2-KETO-3-METHYL-VALERATE Night + NAD Night + CO-A Night ⇌ NADH Night + CARBON-DIOXIDE Night + 2-METHYL-BUTYRYL-COA Night  (defaultCompartment Night)

1812. 2KETO-4METHYL-PENTANOATE-DEHYDROG-RXN (reac_122_Night)
   2K-4CH3-PENTANOATE Night + NAD Night + CO-A Night ⇌ NADH Night + ISOVALERYL-COA Night + CARBON-DIOXIDE Night  (defaultCompartment Night)

1813. 3-5-XYLENOL-METHYLHYDROXYLASE-RXN (reac_126_Night)
   CPD-112 Night + NADH Night + OXYGEN-MOLECULE Night ⇌ OH Night + 3-OH-BENZYL-ALCOHOL Night + NAD Night  (defaultCompartment Night)

1814. 3-HYDROXYBENZOATE-6-MONOOXYGENASE-RXN (reac_133_Night)
   NADH Night + 3-HYDROXYBENZOATE Night + OXYGEN-MOLECULE Night ⇌ CPD-633 Night + NAD Night + WATER Night  (defaultCompartment Night)

1815. 3-HYDROXYISOBUTYRATE-DEHYDROGENASE-RXN (reac_135_Night)
   3-HYDROXY-ISOBUTYRATE Night + NAD Night ⇌ NADH Night + CH3-MALONATE-S-ALD Night  (defaultCompartment Night)

1816. 3-HYDROXYPROPIONATE-DEHYDROGENASE-RXN (reac_137_Night)
   3-HYDROXY-PROPIONATE Night + NAD Night ⇌ NADH Night + MALONATE-S-ALD Night  (defaultCompartment Night)

1817. ACETALD-DEHYDROG-RXN (reac_181_Night)
   ACETALD Night + CO-A Night + NAD Night ⇌ NADH Night + ACETYL-COA Night  (defaultCompartment Night)

1818. ALCOHOL-DEHYDROG-GENERIC-RXN (reac_225_Night)
   ETOH Night + NAD Night ⇌ NADH Night + PROTON Night + ACETALD Night  (defaultCompartment Night)

1819. ALCOHOL-DEHYDROG-RXN (reac_226_Night)
   NADH Night + ACETALD Night ⇌ ETOH Night + NAD Night  (defaultCompartment Night)

1820. RXN66-1 (reac_1462_Night)
   HYDROGEN-PEROXIDE Night + ETOH Night ⇌ 2 WATER Night + ACETALD Night  (defaultCompartment Night)

1821. DEOXYRIBOSE-P-ALD-RXN (reac_347_Night)
   DEOXY-RIBOSE-5P Night ⇌ ACETALD Night + GAP Night  (defaultCompartment Night)

1822. LTAA-RXN (reac_597_Night)
   L-ALLO-THREONINE Night ⇌ GLY Night + ACETALD Night  (defaultCompartment Night)

1823. PYRUVATE-DECARBOXYLASE-RXN (reac_744_Night)
   PYRUVATE Night ⇌ CARBON-DIOXIDE Night + ACETALD Night  (defaultCompartment Night)

1824. RXN-6161 (reac_1076_Night)
   PYRUVATE Night ⇌ CARBON-DIOXIDE Night + ACETALD Night  (defaultCompartment Night)

1825. RXN66-3 (reac_1514_Night)
   WATER Night + ACETALD Night + NAD Night ⇌ NADH Night + ACET Night  (defaultCompartment Night)

1826. ACETATE--COA-LIGASE-RXN (reac_182_Night)
   ACET Night + ATP Night + CO-A Night ⇌ PPI Night + ACETYL-COA Night + AMP Night  (defaultCompartment Night)

1827. 2.7.7.15-RXN (reac_115_Night)
   PHOSPHORYL-CHOLINE Night + CTP Night ⇌ CDP-CHOLINE Night + PPI Night  (defaultCompartment Night)

1828. 2.7.7.44-RXN (reac_116_Night)
   UTP Night + CPD-510 Night ⇌ UDP-GLUCURONATE Night + PPI Night  (defaultCompartment Night)

1829. 2.7.7.60-RXN (reac_117_Night)
   2-C-METHYL-D-ERYTHRITOL-4-PHOSPHATE Night + CTP Night ⇌ PPI Night + 4-CYTIDINE-5-DIPHOSPHO-2-C Night  (defaultCompartment Night)

1830. 4-COUMARATE--COA-LIGASE-RXN (reac_155_Night)
   COUMARATE Night + ATP Night + CO-A Night ⇌ PPI Night + COUMARYL-COA Night + AMP Night  (defaultCompartment Night)

1831. 4.2.3.16-RXN (reac_162_Night)
   GERANYL-PP Night ⇌ PPI Night + CPD-4886 Night  (defaultCompartment Night)

1832. 4.2.3.19-RXN (reac_163_Night)
   ENT-COPALYL-DIPHOSPHATE Night ⇌ PPI Night + CPD1F-128 Night  (defaultCompartment Night)

1833. ADENPRIBOSYLTRAN-RXN (reac_207_Night)
   AMP Night + PPI Night ⇌ PRPP Night + ADENINE Night  (defaultCompartment Night)

1834. ADENOSINE-NUCLEOSIDASE-RXN (reac_202_Night)
   WATER Night + ADENOSINE Night ⇌ RIBOSE Night + ADENINE Night  (defaultCompartment Night)

1835. ADENOSYLHOMOCYSTEINE-NUCLEOSIDASE-RXN (reac_205_Night)
   WATER Night + ADENOSYL-HOMO-CYS Night ⇌ CPD-564 Night + ADENINE Night  (defaultCompartment Night)

1836. ADENPHOSPHOR-RXN (reac_206_Night)
   Pi Night + ADENOSINE Night ⇌ RIBOSE-1P Night + ADENINE Night  (defaultCompartment Night)

1837. AMP-NUCLEOSID-RXN (reac_240_Night)
   WATER Night + AMP Night ⇌ RIBOSE-5P Night + ADENINE Night  (defaultCompartment Night)

1838. DEOXYADENPHOSPHOR-RXN (reac_344_Night)
   DEOXY-RIBOSE-1P Night + ADENINE Night ⇌ Pi Night + DEOXYADENOSINE Night  (defaultCompartment Night)

1839. 2.7.1.76-RXN (reac_110_Night)
   DEOXYADENOSINE Night + ATP Night ⇌ DAMP Night + ADP Night  (defaultCompartment Night)

1840. RXN0-384 (reac_1379_Night)
   WATER Night + DATP Night ⇌ PPI Night + DAMP Night  (defaultCompartment Night)

1841. dAMP_tx (dAMP_tx_Night)
   x_DAMP Night ⇌ DAMP Night  (defaultCompartment Night)

1842. ADENYLATECYC-RXN (reac_209_Night)
   ATP Night ⇌ CAMP Night + PPI Night  (defaultCompartment Night)

1843. ARGSUCCINSYN-RXN (reac_254_Night)
   L-ASPARTATE Night + L-CITRULLINE Night + ATP Night ⇌ PPI Night + L-ARGININO-SUCCINATE Night + AMP Night  (defaultCompartment Night)

1844. ATPPHOSPHORIBOSYLTRANS-RXN (reac_269_Night)
   PHOSPHORIBOSYL-ATP Night + PPI Night ⇌ ATP Night + PRPP Night  (defaultCompartment Night)

1845. GUANPRIBOSYLTRAN-RXN (reac_512_Night)
   GUANINE Night + PRPP Night ⇌ PPI Night + GMP Night  (defaultCompartment Night)

1846. 3.6.1.17-RXN (reac_150_Night)
   CPD-609 Night + WATER Night ⇌ GMP Night + GTP Night  (defaultCompartment Night)

1847. COBALAMINSYN-RXN (reac_312_Night)
   ADENOSYLCOBINAMIDE-GDP Night + ALPHA-RIBAZOLE Night ⇌ ADENOSYLCOBALAMIN Night + GMP Night  (defaultCompartment Night)

1848. GMP-REDUCT-RXN (reac_495_Night)
   IMP Night + NADP Night + AMMONIA Night ⇌ NADPH Night + GMP Night  (defaultCompartment Night)

1849. GMP-SYN-GLUT-RXN (reac_496_Night)
   XANTHOSINE-5-PHOSPHATE Night + GLN Night + WATER Night + ATP Night ⇌ PPI Night + AMP Night + GMP Night + GLT Night  (defaultCompartment Night)

1850. 2-AMINOADIPATE-AMINOTRANSFERASE-RXN (reac_58_Night)
   CPD-468 Night + 2-KETOGLUTARATE Night ⇌ 2K-ADIPATE Night + GLT Night  (defaultCompartment Night)

1851. 3-SULFINOALANINE-AMINOTRANSFERASE-RXN (reac_141_Night)
   3-SULFINOALANINE Night + 2-KETOGLUTARATE Night ⇌ 3-SULFINYL-PYRUVATE Night + GLT Night  (defaultCompartment Night)

1852. 5-OXOPROLINASE-(ATP-HYDROLYSING)-RXN (reac_171_Night)
   5-OXOPROLINE Night + 2 WATER Night + ATP Night ⇌ ADP Night + Pi Night + GLT Night  (defaultCompartment Night)

1853. ALANINE-AMINOTRANSFERASE-RXN (reac_223_Night)
   L-ALPHA-ALANINE Night + 2-KETOGLUTARATE Night ⇌ PYRUVATE Night + GLT Night  (defaultCompartment Night)

1854. ANTHRANSYN-RXN (reac_245_Night)
   GLN Night + CHORISMATE Night ⇌ PYRUVATE Night + GLT Night + ANTHRANILATE Night  (defaultCompartment Night)

1855. ANTHRANILATE-N-BENZOYLTRANSFERASE-RXN (reac_244_Night)
   ANTHRANILATE Night + BENZOYLCOA Night ⇌ CPD-423 Night + CO-A Night  (defaultCompartment Night)

1856. 2-ISOPROPYLMALATESYN-RXN (reac_61_Night)
   ACETYL-COA Night + WATER Night + 2-KETO-ISOVALERATE Night ⇌ 3-CARBOXY-3-HYDROXY-ISOCAPROATE Night + CO-A Night  (defaultCompartment Night)

1857. 2.3.1.133-RXN (reac_80_Night)
   SHIKIMATE Night + COUMARYL-COA Night ⇌ CPD-412 Night + CO-A Night  (defaultCompartment Night)

1858. 2.3.1.156-RXN (reac_81_Night)
   3 MALONYL-COA Night + ISOVALERYL-COA Night ⇌ 3-METHYL-1-246-TRIHYDROXYPHENYLBUTAN Night + 4 CO-A Night + 3 CARBON-DIOXIDE Night  (defaultCompartment Night)

1859. 2-OXOGLUT-DECARBOX-RXN (reac_64_Night)
   THIAMINE-PYROPHOSPHATE Night + 2-KETOGLUTARATE Night ⇌ SUCCINATE-SEMIALDEHYDE-THIAMINE-PPI Night + CARBON-DIOXIDE Night  (defaultCompartment Night)

1860. SHCHCSYNTH-RXN (reac_1560_Night)
   ISOCHORISMATE Night + SUCCINATE-SEMIALDEHYDE-THIAMINE-PPI Night ⇌ THIAMINE-PYROPHOSPHATE Night + SUCCINYL-OH-CYCLOHEXADIENE-COOH Night + PYRUVATE Night  (defaultCompartment Night)

1861. 2.6.1.18-RXN (reac_104_Night)
   L-ALPHA-ALANINE Night + MALONATE-S-ALD Night ⇌ B-ALANINE Night + PYRUVATE Night  (defaultCompartment Night)

1862. 2.6.1.30-RXN (reac_105_Night)
   PYRIDOXAMINE Night + PYRUVATE Night ⇌ PYRIDOXAL Night + L-ALPHA-ALANINE Night  (defaultCompartment Night)

1863. PYRIDOXKIN-RXN (reac_736_Night)
   ATP Night + PYRIDOXAL Night ⇌ PYRIDOXAL_PHOSPHATE Night + ADP Night  (defaultCompartment Night)

1864. PMPOXI-RXN (reac_705_Night)
   PYRIDOXAMINE-5P Night + WATER Night + OXYGEN-MOLECULE Night ⇌ PYRIDOXAL_PHOSPHATE Night + HYDROGEN-PEROXIDE Night + AMMONIA Night  (defaultCompartment Night)

1865. CITRULLINASE-RXN (reac_307_Night)
   WATER Night + L-CITRULLINE Night ⇌ L-ORNITHINE Night + AMMONIA Night + CARBON-DIOXIDE Night  (defaultCompartment Night)

1866. CYSTAGLY-RXN (reac_320_Night)
   WATER Night + L-CYSTATHIONINE Night ⇌ CYS Night + AMMONIA Night + 2-OXOBUTANOATE Night  (defaultCompartment Night)

1867. CYSTATHIONINE-BETA-LYASE-RXN (reac_321_Night)
   WATER Night + L-CYSTATHIONINE Night ⇌ HOMO-CYS Night + PYRUVATE Night + AMMONIA Night  (defaultCompartment Night)

1868. CYTDEAM-RXN (reac_326_Night)
   CYTOSINE Night + WATER Night ⇌ URACIL Night + AMMONIA Night  (defaultCompartment Night)

1869. CYTIDEAM-RXN (reac_327_Night)
   DEOXYCYTIDINE Night + WATER Night ⇌ DEOXYURIDINE Night + AMMONIA Night  (defaultCompartment Night)

1870. CYTIDEAM2-RXN (reac_328_Night)
   CYTIDINE Night + WATER Night ⇌ URIDINE Night + AMMONIA Night  (defaultCompartment Night)

1871. DCTP-DEAM-RXN (reac_342_Night)
   WATER Night + DCTP Night ⇌ DUTP Night + AMMONIA Night  (defaultCompartment Night)

1872. FERREDOXIN--NITRITE-REDUCTASE-RXN (reac_398_Night)
   NITRITE Night + 6 Reduced-ferredoxins Night ⇌ 6 Oxidized-ferredoxins Night + AMMONIA Night  (defaultCompartment Night)

1873. FORMAMIDASE-RXN (reac_405_Night)
   FORMAMIDE Night + WATER Night ⇌ FORMATE Night + AMMONIA Night  (defaultCompartment Night)

1874. GCVMULTI-RXN (reac_427_Night)
   NAD Night + GLY Night + THF Night ⇌ METHYLENE-THF Night + NADH Night + CARBON-DIOXIDE Night + AMMONIA Night  (defaultCompartment Night)

1875. GLUTAMATE-DEHYDROGENASE-(NAD(P)+)-RXN-(NAD) (reac_456_Night)
   NAD Night + WATER Night + GLT Night ⇌ NADH Night + 2-KETOGLUTARATE Night + AMMONIA Night  (defaultCompartment Night)

1876. GLUTAMATE-DEHYDROGENASE-(NAD(P)+)-RXN-(NADP) (reac_457_Night)
   NADP Night + GLT Night ⇌ NADPH Night + AMMONIA Night + 2-KETOGLUTARATE Night  (defaultCompartment Night)

1877. GLUTAMIN-RXN (reac_463_Night)
   WATER Night + GLN Night ⇌ GLT Night + AMMONIA Night  (defaultCompartment Night)

1878. GLUTAMINESYN-RXN (reac_464_Night)
   ATP Night + GLT Night + AMMONIA Night ⇌ ADP Night + GLN Night + Pi Night  (defaultCompartment Night)

1879. CARBPSYN-RXN (reac_289_Night)
   GLN Night + CARBON-DIOXIDE Night + 2 WATER Night + 2 ATP Night ⇌ 2 ADP Night + CARBAMOYL-P Night + Pi Night + GLT Night  (defaultCompartment Night)

1880. ASPAMINOTRANS-RXN (reac_261_Night)
   L-ASPARTATE Night + 2-KETOGLUTARATE Night ⇌ OXALACETIC_ACID Night + GLT Night  (defaultCompartment Night)

1881. BRANCHED-CHAINAMINOTRANSFERILEU-RXN (reac_279_Night)
   ILE Night + 2-KETOGLUTARATE Night ⇌ GLT Night + 2-KETO-3-METHYL-VALERATE Night  (defaultCompartment Night)

1882. BRANCHED-CHAINAMINOTRANSFERLEU-RXN (reac_280_Night)
   LEU Night + 2-KETOGLUTARATE Night ⇌ 2K-4CH3-PENTANOATE Night + GLT Night  (defaultCompartment Night)

1883. BRANCHED-CHAINAMINOTRANSFERVAL-RXN (reac_281_Night)
   VAL Night + 2-KETOGLUTARATE Night ⇌ 2-KETO-ISOVALERATE Night + GLT Night  (defaultCompartment Night)

1884. CTPSYN-RXN (reac_315_Night)
   GLN Night + WATER Night + UTP Night + ATP Night ⇌ CTP Night + ADP Night + Pi Night + GLT Night  (defaultCompartment Night)

1885. CPM-KDOSYNTH-RXN (reac_314_Night)
   KDO Night + CTP Night ⇌ CMP-KDO Night + PPI Night  (defaultCompartment Night)

1886. COBINPGUANYLYLTRANS-RXN (reac_313_Night)
   ADENOSYLCOBINAMIDE-P Night + GTP Night ⇌ PPI Night + ADENOSYLCOBINAMIDE-GDP Night  (defaultCompartment Night)

1887. DECAPCISTRANSFER-RXN (reac_343_Night)
   T-POLY-C-DECAPRENYL-DIPHOSPHATE Night + delta(3)-isopentenyl-pp Night ⇌ T-POLY-C-UNDECAPRENYL-DIPHOSPHATE Night + PPI Night  (defaultCompartment Night)

1888. DMK-RXN (reac_373_Night)
   OCTAPRENYL-DIPHOSPHATE Night + DIHYDROXYNAPHTHOATE Night ⇌ DEMETHYLMENAQUINONE Night + PPI Night + CARBON-DIOXIDE Night  (defaultCompartment Night)

1889. ADOMET-DMK-METHYLTRANSFER-RXN (reac_212_Night)
   DEMETHYLMENAQUINONE Night + S-ADENOSYLMETHIONINE Night ⇌ VITAMIN_K_{2} Night + ADENOSYL-HOMO-CYS Night  (defaultCompartment Night)

1890. FORMATEDEHYDROG-RXN (reac_407_Night)
   VITAMIN_K_{2} Night + FORMATE Night ⇌ REDUCED-MENAQUINONE Night + CARBON-DIOXIDE Night  (defaultCompartment Night)

1891. R601-RXN (reac_784_Night)
   REDUCED-MENAQUINONE Night + FUM Night + 2 PROTON Night ⇌ VITAMIN_K_{2} Night + SUC Night  (defaultCompartment Night)

1892. LEUCPEL-RXN (reac_591_Night)
   2-KETOGLUTARATE Night + OXYGEN-MOLECULE Night + LEUCOPELARGONIDIN-CMPD Night ⇌ SUC Night + PELARGONIDIN-CMPD Night + CARBON-DIOXIDE Night + 2 WATER Night  (defaultCompartment Night)

1893. METBALT-RXN (reac_617_Night)
   SUC Night + AMMONIA Night + 2-OXOBUTANOATE Night ⇌ WATER Night + O-SUCCINYL-L-HOMOSERINE Night  (defaultCompartment Night)

1894. 1.21.3.1-RXN (reac_37_Night)
   N-5S-5-AMINO-5-CARBOXYPENTANOYL-L-CY Night + OXYGEN-MOLECULE Night ⇌ ISOPENICILLIN-N Night + 2 WATER Night  (defaultCompartment Night)

1895. 2.3.1.89-RXN (reac_85_Night)
   DELTA{1}-PIPERIDEINE-2-6-DICARBOXYLATE Night + WATER Night + ACETYL-COA Night ⇌ N-ACETYL-L-2-AMINO-6-OXO-PIMELATE Night + CO-A Night  (defaultCompartment Night)

1896. RXN-4822 (reac_994_Night)
   N-ACETYL-L-2-AMINO-6-OXO-PIMELATE Night + GLT Night ⇌ CPD-1771 Night + 2-KETOGLUTARATE Night  (defaultCompartment Night)

1897. N-ACETYLDIAMINOPIMELATE-DEACETYLASE-RXN (reac_635_Night)
   CPD-1771 Night + WATER Night ⇌ ACET Night + LL-DIAMINOPIMELATE Night  (defaultCompartment Night)

1898. ACETATEKIN-RXN (reac_183_Night)
   ATP Night + ACET Night ⇌ ACETYL-P Night + ADP Night  (defaultCompartment Night)

1899. FRUCTOSE-6-PHOSPHATE-PHOSPHOKETOLASE-RXN (reac_412_Night)
   FRUCTOSE-6P Night + Pi Night ⇌ WATER Night + ERYTHROSE-4P Night + ACETYL-P Night  (defaultCompartment Night)

1900. 3-CH3-2-OXOBUTANOATE-OH-CH3-XFER-RXN (reac_127_Night)
   WATER Night + METHYLENE-THF Night + 2-KETO-ISOVALERATE Night ⇌ 2-DEHYDROPANTOATE Night + THF Night  (defaultCompartment Night)

1901. 2.1.1.19-RXN (reac_75_Night)
   THF Night + TRIMETHYLSULFONIUM Night ⇌ CPD-7670 Night + 5-METHYL-THF Night  (defaultCompartment Night)

1902. HOMOCYSMETB12-RXN (reac_531_Night)
   HOMO-CYS Night + 5-METHYL-THF Night ⇌ THF Night + MET Night  (defaultCompartment Night)

1903. 2.1.1.5-RXN (reac_76_Night)
   HOMO-CYS Night + BETAINE Night ⇌ MET Night + DIMETHYL-GLYCINE Night  (defaultCompartment Night)

1904. 2.8.1.6-RXN (reac_120_Night)
   DETHIOBIOTIN Night + CPD-249 Night + 2 S-ADENOSYLMETHIONINE Night ⇌ BIOTIN Night + 2 CH33ADO Night + 2 MET Night  (defaultCompartment Night)

1905. RXN-5985 (reac_1068_Night)
   CPD-5662 Night ⇌ BIOTIN Night  (defaultCompartment Night)

1906. HOMOCYSMET-RXN (reac_530_Night)
   CPD-1302 Night + HOMO-CYS Night ⇌ CPD-1301 Night + MET Night  (defaultCompartment Night)

1907. HOMOCYSTEINE-S-METHYLTRANSFERASE-RXN (reac_532_Night)
   HOMO-CYS Night + S-ADENOSYLMETHIONINE Night ⇌ MET Night + ADENOSYL-HOMO-CYS Night  (defaultCompartment Night)

1908. METHIONINE-GAMMA-LYASE-RXN (reac_620_Night)
   WATER Night + MET Night ⇌ CPD-7671 Night + 2-OXOBUTANOATE Night + AMMONIA Night  (defaultCompartment Night)

1909. GLUTDEHYD-RXN (reac_471_Night)
   WATER Night + NADP Night + GLT Night ⇌ 2-KETOGLUTARATE Night + NADPH Night + AMMONIA Night  (defaultCompartment Night)

1910. GMP-SYN-NH3-RXN (reac_497_Night)
   AMMONIA Night + ATP Night + XANTHOSINE-5-PHOSPHATE Night ⇌ PPI Night + AMP Night + GMP Night  (defaultCompartment Night)

1911. GMP_tx (GMP_tx_Night)
   x_GMP Night ⇌ GMP Night  (defaultCompartment Night)

1912. GUANOSINEKIN-RXN (reac_510_Night)
   GUANOSINE Night + ATP Night ⇌ GMP Night + ADP Night  (defaultCompartment Night)

1913. GUANYL-KIN-RXN (reac_513_Night)
   GMP Night + ATP Night ⇌ GDP Night + ADP Night  (defaultCompartment Night)

1914. RXN-1883 (reac_854_Night)
   2 WATER Night + GDP-L-GALACTOSE Night ⇌ L-GALACTOSE Night + GMP Night + Pi Night  (defaultCompartment Night)

1915. RXN-7609 (reac_1146_Night)
   WATER Night + GMP Night ⇌ Pi Night + GUANOSINE Night  (defaultCompartment Night)

1916. GUANOSINE-DEAMINASE-RXN (reac_509_Night)
   GUANOSINE Night + WATER Night ⇌ XANTHOSINE Night + AMMONIA Night  (defaultCompartment Night)

1917. GUANIDINOBUTANAMIDE-NH3-RXN (reac_506_Night)
   WATER Night + 4-GUANIDO-BUTYRAMIDE Night ⇌ CPD-592 Night + AMMONIA Night  (defaultCompartment Night)